Tryptophan metabolism in Escherichia coli CFT073
Subsystem of AGORA2 Escherichia coli CFT073, a genome-scale metabolic model of Escherichia coli CFT073, version 2.01. It holds 18 reactions and 29 genes.

1. 5-Hydroxy-L-Tryptophan Decarboxy-Lyase, EC 4.1.1.28
   5-hydroxy-L-tryptophan + H+ -> CO2 + Serotonin  (cytosol)
   Genes: C_RS23230 or WP_001005579.1

2. 5-Hydroxykynurenamine Decarboxy-Lyase, EC 4.1.1.28
   5-hydroxykynurenine + H+ -> 5-Hydroxykynurenamine + CO2  (cytosol)
   Genes: WP_001005579.1 or C_RS23230

3. Acetyl Coenzyme A C-Acetyltransferase, EC 2.3.1.9
   2 Acetyl-CoA <-> Acetoacetyl-CoA + CoA  (cytosol)
   Genes: (C_RS22635 or C_RS13695 or WP_000438745.1 or WP_000531944.1) or (WP_000786563.1 or C_RS22635 or C_RS13125 or C_RS13695 or WP_000656011.1 or C_RS16335)

4. anthranilate synthase, EC 4.1.3.27
   chorismate + L-glutamine -> anthranilate + L-glutamate + H+ + Pyruvate  (cytosol)
   Genes: 199310.4.1609_2_5.peg or 199310.4.1610_1.peg

5. anthranilate phosphoribosyltransferase, EC 2.4.2.18
   anthranilate + 5-Phospho-alpha-D-ribose 1-diphosphate -> Diphosphate + N-(5-Phospho-D-ribosyl)anthranilate  (cytosol)
   Genes: 199310.4.1609_2_5.peg

6. phosphoribosylanthranilate isomerase, EC 5.3.1.24
   N-(5-Phospho-D-ribosyl)anthranilate <-> 1-(2-Carboxyphenylamino)-1-deoxy-D-ribulose 5-phosphate  (cytosol)
   Genes: 199310.4.1607_9_6.peg or 199310.4.1608_9_6.peg

7. indole-3-glycerol-phosphate synthase, EC 4.1.1.48
   1-(2-Carboxyphenylamino)-1-deoxy-D-ribulose 5-phosphate + H+ -> C-(3-Indolyl)-glycerol 3-phosphate + CO2 + H2O  (cytosol)
   Genes: 199310.4.1607_9_6.peg or 199310.4.1608_9_6.peg

8. tryptophan synthase (indoleglycerol phosphate), EC 4.2.1.20
   C-(3-Indolyl)-glycerol 3-phosphate + L-serine -> Glyceraldehyde 3-phosphate + H2O + L-tryptophan  (cytosol)
   Genes: 199310.4.1605_10.peg or 199310.4.1606_11.peg

9. (1S,2R)-1-C-(indol-3-yl)glycerol 3-phosphate, EC 4.2.1.20
   C-(3-Indolyl)-glycerol 3-phosphate <-> Glyceraldehyde 3-phosphate + Indole  (cytosol)
   Genes: (C_RS08070 and C_RS08075) or C_RS02210

10. tryptophan synthase (indole), EC 4.2.1.122, 4.2.1.20
   Indole + L-serine -> H2O + L-tryptophan  (cytosol)
   Genes: (C_RS08070 and C_RS08075) or C_RS02210

11. L-Tryptophan Decarboxy-Lyase, EC 4.1.1.28
   H+ + L-tryptophan -> CO2 + Tryptamine  (cytosol)
   Genes: C_RS23230 or WP_001005579.1

12. Tryptophan 2-monooxygenase, EC 1.13.12.3
   O2 + L-tryptophan -> CO2 + H2O + Indole-3-acetamide  (cytosol)

13. Tryptophanase (L-tryptophan) irreversible
   H2O + L-tryptophan -> Indole + Ammonium + Pyruvate  (cytosol)

14. anthranilate synthase 2, EC 4.1.3.27
   chorismate + Ammonium -> anthranilate + H2O + H+ + Pyruvate  (cytosol)
   Genes: (C_RS08090 and C_RS08085) or (WP_000052186.1 or C_RS02100)

15. 5-(2-Formylethyl)-4,6-dihydroxypicolinate: NADP+ Oxidoreductase
   5-(beta-Formylethyl)-4,6-dihydroxypicolinate + H2O + NADP+ <-> 5-(beta-Carboxyethyl)-4,6-dihydroxypicolinate + 2 H+ + NADPH  (cytosol)
   Genes: WP_000799949.1 or C_RS19975 or WP_001289179.1

16. 5-(2-Formylethyl)-4,6-dihydroxypicolinate: NAD+ Oxidoreductase
   5-(beta-Formylethyl)-4,6-dihydroxypicolinate + H2O + NAD+ <-> 5-(beta-Carboxyethyl)-4,6-dihydroxypicolinate + 2 H+ + NADH  (cytosol)
   Genes: C_RS19975 or WP_000799949.1 or WP_001289179.1

17. Catalase, EC 1.11.1.6
   2 3-hydroxyanthranilate + 4 O2 -> Cinnavalininate + 2 Hydrogen peroxide + 4 H+ + 2 superoxide  (cytosol)
   Genes: C_RS23160 or C_RS10070

18. Picolinic Acid Decarboxylase, EC 4.1.1.45
   cis,cis-2-amino-3-(3-oxoprop-1-enyl)but-2-enedioate + H+ -> 2-aminomuconate 6-semialdehyde(1-) + CO2  (cytosol)
   Genes: WP_001304925.1